Exchange and demand reactions in Lacticaseibacillus paracasei subsp. paracasei Lpp71
Subsystem of Lactobacillus paracasei subsp. paracasei Lpp71 (Tjmoutinho/Lactobacillus), a genome-scale metabolic model of Lacticaseibacillus paracasei subsp. paracasei Lpp71. It holds 107 reactions.

Boundary reactions, extracellular, both ways: H+; L-methionine R-oxide; Pb; Glycine; L-alanylglycine; ala-L-Thr-L; ala-L-glu-L; Salicin; Cd2+; Glycerol-3-phosphate; H2O; Cu2+; D-Mannitol; Cys-Gly; GLCN; hexanesulfonate; Fe2+; Glycerol; Gly-Met; Phosphate; L-Methionine; Choline sulfate; Zn2+; Choline; ala-L-asp-L; Sucrose; Melibiose; ethanesulfonate; Dulcose; Taurine; Gly-Phe; D-Serine; L-Serine; Xylose; D-Methionine; Butyro-betaine; Gly-Cys; Ursin; LACT; Gly-Gln; Riboflavin; Amylotriose; Sorbitol; D-Alanine; Mg; D-Mannose; Thyminose; Maltose; Isethionate; butanesulfonate; L-Lysine; BET; Gly-Tyr; fe3; Na+; Mn2+; Co2+; ARSENOBETAINE; L-Methionine S-oxide; Hg2+; Ala-Leu; L-Cysteate; gly-asp-L; MOPS; TRHL; D-Ribose; crotonobetaine; Sulfoacetate; gly-pro-L; Maltohexaose; Gly-Leu; O2; gly-glu-L; methanesulfonate; Ala-Gln; L-Glutamine; met-L-ala-L; gly-asn-L; K+; Ala-His; Thiamin; CELB; L-Inositol; CO2; L-Valine; Cytidine; Heme; ocdca; CoA; Lanosterol; TTP; Deoxyadenosine; Folate; Deoxyguanosine; Menaquinone 7; Ca2+; Xanthosine; Cl-; Adenosine; Spermidine; L-Arginine; L-Isoleucine; Sulfate; L-Tryptophan; NADP; Nicotinamide ribonucleotide.

Boundary reactions, cytosol, both ways: Biomass.